Exchange and demand reactions in Acholeplasma oculi
Subsystem of KBase model GCF_000953195.1, a genome-scale metabolic model of Acholeplasma oculi. It holds 75 reactions.

Boundary reactions, extracellular space, leaves the system: Arsenate; Gly-Gln; CO2; Gly-Tyr; Gly-Phe; Riboflavin; Amylotriose; Glycerol-3-phosphate; ala-L-asp-L; Gly-Cys; Gly-Leu; ala-L-glu-L; D-Methionine; Salicin; Ferrichrome; Sorbitol; Dulcose; L-Isoleucine; D-Mannose; Hg2+; gly-glu-L; D-Mannitol; Sucrose; met-L-ala-L; Maltose; gly-asn-L; HYXN; L-methionine R-oxide; Ala-His; Uracil; Ursin; Gly-Met; L-Leucine; Cys-Gly; Spermidine; Maltohexaose; ala-L-Thr-L; L-Glutamine; Ala-Gln; L-Valine; Cd2+; Arsenite; gly-pro-L; L-alanylglycine; Ala-Leu; chromate; L-Methionine S-oxide; BIOT; GLUM; gly-asp-L; Putrescine; Pb; N-Acetyl-D-glucosamine; L-Arabinose; L-Methionine; TRHL; D-Fructose.

Boundary reactions, extracellular space, both ways: Co2+; Zn2+; Mg; Mn2+; Cl-; fe3; D-Glucose; NH3; Phosphate; Ca2+; K+; O2; H+; H2O; Cu2+; Sulfate.

Boundary reactions, cytosol, leaves the system: glycogen(n-1); Biomass.